Ubiquinone and other terpenoid-quinone biosynthesis in Streptococcus pyogenes Alab49
Subsystem of 487215.4 (emmamglass/Bacterial_Pathogens_GENRE_Database), a genome-scale metabolic model of Streptococcus pyogenes Alab49. It holds 7 reactions and 3 genes.
The model file names no subsystems; reactions are grouped by the subsystem or pathway that their identifiers have in BiGG, VMH, KEGG or MetaCyc, so a group may be only a fragment of its pathway.
Identifiers like mdv:C5Q96_00430 are KEGG genes, often of other species, which seem to stand in for this genome's matching genes.

- 2-Oxoglutarate + L-Tyrosine ⇌ p-hydroxyphenylpyruvate + L-Glutamate in the cytosol. Tyrosine Transaminase (EC 2.6.1.1, 2.6.1.5, 2.6.1.57), encoded by mdv:C5Q96_00430.
- delta-Tocopherol + S-Adenosyl-L-methionine → beta-Tocopherol + S-Adenosyl-homocysteine + H+ in the cytosol. RXN-2562 (EC 2.1.1.95), encoded by cyb:CYB_2403.
- 2-Octaprenyl-3-methyl-5-hydroxy-6-methoxy-1,4-benzoquinone + S-Adenosyl-L-methionine ⇌ Ubiquinone-8 + S-Adenosyl-homocysteine + 3 H+ in the cytosol. R05614 (EC 2.1.1.64), encoded by blau:DQQ01_10870.
- 2-Octaprenyl-6-hydroxyphenol + S-Adenosyl-L-methionine ⇌ 2-Octaprenyl-6-methoxyphenol + S-Adenosyl-homocysteine + H+ in the cytosol. S-Adenosyl-L-Methionine:3-(All-Trans-Octaprenyl)Benzene-1,2-Diol 2-O-Methyltransferase (EC 2.1.1.222), encoded by blau:DQQ01_10870.
- 3-Polyprenylcatechol + S-Adenosyl-L-methionine ⇌ 2-Polyprenyl-6-methoxyphenol + S-Adenosyl-homocysteine + H+ in the cytosol. S-Adenosyl-L-Methionine:3-Polyprenylcatechol 1-O-Methyltransferase; (EC 2.1.1.-, 2.1.1.222), encoded by blau:DQQ01_10870.
- 2-Polyprenyl-3-methyl-5-hydroxy-6-methoxy-1,4-benzoquinone + S-Adenosyl-L-methionine ⇌ S-Adenosyl-homocysteine + Q in the cytosol. R08781 (EC 2.1.1.114, 2.1.1.64), encoded by blau:DQQ01_10870.
- gamma-Tocopherol + S-Adenosyl-L-methionine → Vitamin E + S-Adenosyl-homocysteine + H+ in the cytosol. S-adenosyl-L-methionine:gamma-tocopherol 5-O-methyltransferase (EC 2.1.1.95), encoded by cyb:CYB_2403.

Genes: mdv:C5Q96_00430, cyb:CYB_2403, blau:DQQ01_10870